# Cardiolipin Biosynthesis CL(a-13:0/i-13:0/i-14:0/i-17:0)[rac] (SMP0556701, PW588277)

Organism: Bos taurus
Category: Metabolite Pathway / Metabolic
Propagated by homology from SMP0379622

## Summary
Cardiolipin (CL) is an important component of the inner mitochondrial membrane where it constitutes about 20% of the total lipid composition. It is essential for the optimal function of numerous enzymes that are involved in mitochondrial energy metabolism (Wikipedia). Cardiolipin biosynthesis occurs mainly in the mitochondria, but there also exists an alternative synthesis route for CDP-diacylglycerol that takes place in the endoplasmic reticulum. This second route may supplement this pathway. All membrane-localized enzymes are coloured dark green in the image. First, dihydroxyacetone phosphate (or glycerone phosphate) from glycolysis is used by the cytosolic enzyme glycerol-3-phosphate dehydrogenase [NAD(+)] to synthesize sn-glycerol 3-phosphate. Second, the mitochondrial outer membrane enzyme glycerol-3-phosphate acyltransferase esterifies an acyl-group to the sn-1 position of sn-glycerol 3-phosphate to form 1-acyl-sn-glycerol 3-phosphate (lysophosphatidic acid or LPA). Third, the enzyme 1-acyl-sn-glycerol-3-phosphate acyltransferase converts LPA into phosphatidic acid (PA or 1,2-diacyl-sn-glycerol 3-phosphate) by esterifying an acyl-group to the sn-2 position of the glycerol backbone. PA is then transferred to the inner mitochondrial membrane to continue cardiolipin synthesis. Fourth, magnesium-dependent phosphatidate cytidylyltransferase catalyzes the conversion of PA into CDP-diacylglycerol. Fifth, CDP-diacylglycerol--glycerol-3-phosphate 3-phosphatidyltransferase synthesizes phosphatidylglycerophosphate (PGP). Sixth, phosphatidylglycerophosphatase and protein-tyrosine phosphatase dephosphorylates PGP to form phosphatidylglycerol (PG). Last, cardiolipin synthase catalyzes the synthesis of cardiolipin by transferring a phosphatidyl group from a second CDP-diacylglycerol to PG. It requires a divalent metal cation cofactor.

## Proteins
Glycerol-3-phosphate dehydrogenase [NAD(+)], cytoplasmic (GPD1, Q5EA88); Glycerol-3-phosphate dehydrogenase [NAD(+)], cytoplasmic (GPD1, Q2HJE6); Phosphatidate cytidylyltransferase 2 (CDS2, A0JNC1); CDP-diacylglycerol--glycerol-3-phosphate 3-phosphatidyltransferase, mitochondrial (PGS1, Q2KJ28); Glycerol-3-phosphate acyltransferase; 1-Acyl-sn-glycerol-3-phosphate acyltransferase epsilon; Phosphatidylglycerophosphatase and protein-tyrosine phosphatase 1; Cardiolipin synthase

## Genes in the diagram
GPAM, AGPAT4, PTPMT1, CRLS1

## Metabolites
Anteisotridecanoyl-CoA; CDP-DG(a-13:0/i-13:0); CDP-DG(i-14:0/i-17:0); Coenzyme A; Cytidine monophosphate; Cytidine triphosphate; Dihydroxyacetone phosphate; Glycerol 3-phosphate; Hydrogen Ion; Isotridecanoyl-CoA; LysoPA(a-13:0/0:0); NAD; NADH; PA(a-13:0/i-13:0); PG(16:0/16:0); PGP(a-13:0/i-13:0); Phosphate; Pyrophosphate; Water

## Reactions among these elements
1. Dihydroxyacetone phosphate + NADH => Glycerol 3-phosphate + NAD; catalysed by Glycerol-3-phosphate dehydrogenase [NAD(+)], cytoplasmic (GPD1)
2. Anteisotridecanoyl-CoA + Glycerol 3-phosphate => Coenzyme A + LysoPA(a-13:0/0:0); catalysed by Glycerol-3-phosphate acyltransferase
3. LysoPA(a-13:0/0:0) + Isotridecanoyl-CoA => PA(a-13:0/i-13:0) + Coenzyme A; catalysed by 1-Acyl-sn-glycerol-3-phosphate acyltransferase epsilon
4. Cytidine triphosphate + PA(a-13:0/i-13:0) => Pyrophosphate + CDP-DG(a-13:0/i-13:0); catalysed by Phosphatidate cytidylyltransferase 2
5. CDP-DG(a-13:0/i-13:0) + Glycerol 3-phosphate => PGP(a-13:0/i-13:0) + Cytidine monophosphate; catalysed by CDP-diacylglycerol--glycerol-3-phosphate 3-phosphatidyltransferase, mitochondrial

## References
PMID 16305752, PMID 16276094, PMID 19393038